Generated by homology with MetaCyc database (JunGeng/Microbiota-D3): reductive acetyl coenzyme A pathway I (homoacetogenic bacteria)
Organism: Ligilactobacillus salivarius UCC118
3 reactions and 2 genes.

1. formate--tetrahydrofolate ligase;formate:tetrahydrofolate ligase;formyltetrahydrofolate synthetase;formate:tetrahydropteroylpolyglutamate ligase;formate-tetrahydrofolate ligase, EC 6.3.4.3
   ATP + formate + H4PteGlun ⇌ ADP + FORMYL-THF-GLU-N + phosphate  (system)
   Genes: YP_535735.1

2. methenyl tetrahydrofolate cyclohydrolase;methenyltetrahydrofolate cyclohydrolase;5,10-methenyltetrahydrofolate 5-hydrolase (decyclizing);5,10-methenyl-tetrahydropteroyl-[gamma-Glu] 5-hydrolase (decyclizing), EC 3.5.4.9
   5-10-METHENYL-THF-GLU-N + H2O ⇌ FORMYL-THF-GLU-N + H+  (system)
   Genes: YP_535425.1

3. NADP-dependent methylene tetrahydrofolate dehydrogenase;NADP+-dependent methylenetetrahydrofolate dehydrogenase;NADP-dependent methylenetetrahydrofolate dehydrogenase;5,10-methylenetetrahydrofolate:NADP+ oxidoreductase, EC 1.5.1.5
   (-)CH2H4folate + NADP+ ⇌ 5-10-METHENYL-THF-GLU-N + NADPH  (system)
   Genes: YP_535425.1